One subsystem of AGORA 1.03 Bacillus endophyticus 2102, a genome-scale metabolic model of Bacillus endophyticus 2102: 183 reactions and 42 genes (part 2 of 2).

- proton + Phosphatidylserine (14-methyl-hexadecanoyl, anteiso-C17) -> carbon dioxide + Phosphatidylethanolamine (14-methyl-hexadecanoyl, anteiso-C17) in the cytosol. anteisoheptadecanoyl-phosphatidylserine decarboxylase, encoded by g.25385.CDS.81.
- Water + 1,2-dianteisoheptadecanoyl-sn-glycerol 3-phosphate (14-methyl-hexadecanoyl, anteiso-C17) -> 1,2-Dianteisoheptadecanoyl-sn-glycerol + hydrogenphosphate in the cytosol. anteisoheptadecanoyl-phosphatidic acid phosphatase, no gene assigned.
- 1,2-Dianteisoheptadecanoyl-sn-glycerol + UDPglucose <-> proton + Monoglucosyl-1,2 dianteisoheptadecanoylglycerol + UDP in the cytosol. anteisoheptadecanoyl-UDP-glucosyltransferase (monoglucosyl), encoded by g.25385.CDS.1277.
- Monoglucosyl-1,2 dianteisoheptadecanoylglycerol + UDPglucose <-> Diglucosyl-1,2 dianteisoheptadecanoylglycerol + proton + UDP in the cytosol. anteisoheptadecanoyl-UDP-glucosyltransferase (diglucosyl), encoded by g.25385.CDS.1277.
- 1,2-Dianteisoheptadecanoyl-sn-glycerol + ATP -> ADP + proton + 1,2-dianteisoheptadecanoyl-sn-glycerol 3-phosphate (14-methyl-hexadecanoyl, anteiso-C17) in the cytosol. anteisoheptadecanoyl-Diacylglycerol kinase, encoded by g.25385.CDS.752.
- Glycerol 3-phosphate + proton + fa1coa,Iso-C14:0 CoA Isotetradecanoyl-CoA -> 1-isotetradecanoyl-sn-glycerol 3-phosphate (12-methyl-tridecanoyl, iso-C14) + Coenzyme A in the cytosol. isotetradecanoyl-glycerol-3-phosphate O-acyltransferase, encoded by (g.25385.CDS.1891 or g.25385.CDS.1018) and g.25385.CDS.1492.
- 1-isotetradecanoyl-sn-glycerol 3-phosphate (12-methyl-tridecanoyl, iso-C14) + fa1coa,Iso-C14:0 CoA Isotetradecanoyl-CoA -> Coenzyme A + proton + 1,2-diisotetradecanoyl-sn-glycerol 3-phosphate (12-methyl-tridecanoyl, iso-C14) in the cytosol. isotetradecanoyl-1-acylglycerol-3-phosphate O-acyltransferase, encoded by g.25385.CDS.1936 or g.25385.CDS.2778.
- CTP + proton + 1,2-diisotetradecanoyl-sn-glycerol 3-phosphate (12-methyl-tridecanoyl, iso-C14) -> CDP-1,2-diisotetradecanoylglycerol (12-methyl-tridecanoyl, iso-C14) + Diphosphate in the cytosol. isotetradecanoyl-phosphatidate cytidylyltransferase, encoded by g.25385.CDS.1431.
- CDP-1,2-diisotetradecanoylglycerol (12-methyl-tridecanoyl, iso-C14) + Glycerol 3-phosphate -> CMP + proton + Phosphatidylglycerophosphate (12-methyltridecanoyl, iso-C14) in the cytosol. isotetradecanoyl-CDPdiacylglycerolsn-glycerol-3-phosphate 3-phosphatidyltransferase, encoded by g.25385.CDS.1030.
- CDP-1,2-diisotetradecanoylglycerol (12-methyl-tridecanoyl, iso-C14) + L-serine -> CMP + proton + Phosphatidylserine (12-methyl-tridecanoyl, iso-C14) in the cytosol. isotetradecanoyl-CDPdiacylglycerol-serine O-phosphatidyltransferase, encoded by g.25385.CDS.181 or g.25385.CDS.4478 or g.25385.CDS.860.
- proton + Phosphatidylserine (12-methyl-tridecanoyl, iso-C14) -> carbon dioxide + Phosphatidylethanolamine (12-methyl-tridecanoyl, iso-C14) in the cytosol. isotetradecanoyl-phosphatidylserine decarboxylase, encoded by g.25385.CDS.81.
- Glycerol 3-phosphate + proton + fa3coa,Iso-C15:0 CoA Isopentadecanoyl-CoA -> 1-isopentadecanoyl-sn-glycerol 3-phosphate (13-methyl-tetradecanoyl, iso-C15) + Coenzyme A in the cytosol. isopentadecanoyl-glycerol-3-phosphate O-acyltransferase, encoded by (g.25385.CDS.1891 or g.25385.CDS.1018) and g.25385.CDS.1492.
- 1-isopentadecanoyl-sn-glycerol 3-phosphate (13-methyl-tetradecanoyl, iso-C15) + fa3coa,Iso-C15:0 CoA Isopentadecanoyl-CoA -> Coenzyme A + proton + 1,2-diisopentadecanoyl-sn-glycerol 3-phosphate (13-methyl-tetradecanoyl, iso-C15) in the cytosol. isopentadecanoyl-1-acylglycerol-3-phosphate O-acyltransferase, encoded by g.25385.CDS.2778 or g.25385.CDS.1936.
- CTP + proton + 1,2-diisopentadecanoyl-sn-glycerol 3-phosphate (13-methyl-tetradecanoyl, iso-C15) -> CDP-1,2-diisopentadecanoylglycerol (13-methyl-tetradecanoyl, iso-C15) + Diphosphate in the cytosol. isopentadecanoyl-phosphatidate cytidylyltransferase, encoded by g.25385.CDS.1431.
- CDP-1,2-diisopentadecanoylglycerol (13-methyl-tetradecanoyl, iso-C15) + Glycerol 3-phosphate -> CMP + proton + Phosphatidylglycerophosphate (13-methyltetradecanoyl, iso-C15) in the cytosol. isopentadecanoyl-CDPdiacylglycerolsn-glycerol-3-phosphate 3-phosphatidyltransferase, encoded by g.25385.CDS.1030.
- CDP-1,2-diisopentadecanoylglycerol (13-methyl-tetradecanoyl, iso-C15) + L-serine -> CMP + proton + Phosphatidylserine (13-methyl-tetradecanoyl, iso-C15) in the cytosol. isopentadecanoyl-CDPdiacylglycerol-serine O-phosphatidyltransferase, encoded by g.25385.CDS.860 or g.25385.CDS.4478 or g.25385.CDS.181.
- proton + Phosphatidylserine (13-methyl-tetradecanoyl, iso-C15) -> carbon dioxide + Phosphatidylethanolamine (13-methyl-tetradecanoyl, iso-C15) in the cytosol. isopentadecanoyl-phosphatidylserine decarboxylase, encoded by g.25385.CDS.81.
- Glycerol 3-phosphate + proton + fa6coa,Iso-C16:0 CoA Isohexadecanoyl-CoA -> 1-isohexadecanoyl-sn-glycerol 3-phosphate (14-methyl-pentadecanoyl, iso-C16) + Coenzyme A in the cytosol. isohexadecanoyl-glycerol-3-phosphate O-acyltransferase, encoded by g.25385.CDS.1492 and (g.25385.CDS.1018 or g.25385.CDS.1891).
- 1-isohexadecanoyl-sn-glycerol 3-phosphate (14-methyl-pentadecanoyl, iso-C16) + fa6coa,Iso-C16:0 CoA Isohexadecanoyl-CoA -> Coenzyme A + proton + 1,2-diisohexadecanoyl-sn-glycerol 3-phosphate (14-methyl-pentadecanoyl, iso-C16) in the cytosol. isohexadecanoyl-1-acylglycerol-3-phosphate O-acyltransferase, encoded by g.25385.CDS.1936 or g.25385.CDS.2778.
- CTP + proton + 1,2-diisohexadecanoyl-sn-glycerol 3-phosphate (14-methyl-pentadecanoyl, iso-C16) -> CDP-1,2-diisohexadecanoylglycerol (14-methyl-pentadecanoyl, iso-C16) + Diphosphate in the cytosol. isohexadecanoyl-phosphatidate cytidylyltransferase, encoded by g.25385.CDS.1431.
- CDP-1,2-diisohexadecanoylglycerol (14-methyl-pentadecanoyl, iso-C16) + Glycerol 3-phosphate -> CMP + proton + Phosphatidylglycerophosphate (14-methylpentadecanoyl, iso-C16) in the cytosol. isohexadecanoyl-CDPdiacylglycerolsn-glycerol-3-phosphate 3-phosphatidyltransferase, encoded by g.25385.CDS.1030.
- CDP-1,2-diisohexadecanoylglycerol (14-methyl-pentadecanoyl, iso-C16) + L-serine -> CMP + proton + Phosphatidylserine (14-methyl-pentadecanoyl, iso-C16) in the cytosol. isohexadecanoyl-CDPdiacylglycerol-serine O-phosphatidyltransferase, encoded by g.25385.CDS.181 or g.25385.CDS.4478 or g.25385.CDS.860.
- proton + Phosphatidylserine (14-methyl-pentadecanoyl, iso-C16) -> carbon dioxide + Phosphatidylethanolamine (14-methyl-pentadecanoyl, iso-C16) in the cytosol. isohexadecanoyl-phosphatidylserine decarboxylase, encoded by g.25385.CDS.81.
- Glycerol 3-phosphate + fa11coa, Iso-C17:0 CoA Isoheptadecanoyl-CoA -> 1-isoheptadecanoyl-sn-glycerol 3-phosphate (15-methyl-hexadecanoyl, iso-C17) + Coenzyme A in the cytosol. isoheptadecanoyl-glycerol-3-phosphate O-acyltransferase, encoded by (g.25385.CDS.1018 or g.25385.CDS.1891) and g.25385.CDS.1492.
- 1-isoheptadecanoyl-sn-glycerol 3-phosphate (15-methyl-hexadecanoyl, iso-C17) + fa11coa, Iso-C17:0 CoA Isoheptadecanoyl-CoA -> Coenzyme A + 1,2-diisoheptadecanoyl-sn-glycerol 3-phosphate (15-methyl-hexadecanoyl, iso-C17) in the cytosol. isoheptadecanoyl-1-acylglycerol-3-phosphate O-acyltransferase, encoded by g.25385.CDS.1936 or g.25385.CDS.2778.
- CTP + proton + 1,2-diisoheptadecanoyl-sn-glycerol 3-phosphate (15-methyl-hexadecanoyl, iso-C17) -> CDP-1,2-diisoheptadecanoylglycerol (15-methyl-hexadecanoyl, iso-C17) + Diphosphate in the cytosol. isoheptadecanoyl-phosphatidate cytidylyltransferase, encoded by g.25385.CDS.1431.
- CDP-1,2-diisoheptadecanoylglycerol (15-methyl-hexadecanoyl, iso-C17) + Glycerol 3-phosphate -> CMP + proton + Phosphatidylglycerophosphate (15-methyl-hexadecanoyl, iso-C17) in the cytosol. isoheptadecanoyl-CDPdiacylglycerolsn-glycerol-3-phosphate 3-phosphatidyltransferase, encoded by g.25385.CDS.1030.
- Water + Phosphatidylglycerophosphate (15-methyl-hexadecanoyl, iso-C17) -> Phosphatidylglycerol (15-methyl-hexadecanoyl, iso-C17) + hydrogenphosphate in the cytosol. isoheptadecanoyl-Phosphatidylglycerophosphate phosphohydrolase, encoded by unknown gene.
- CDP-1,2-diisoheptadecanoylglycerol (15-methyl-hexadecanoyl, iso-C17) + L-serine -> CMP + proton + Phosphatidylserine (15-methyl-hexadecanoyl, iso-C17) in the cytosol. isoheptadecanoyl-CDPdiacylglycerol-serine O-phosphatidyltransferase, encoded by g.25385.CDS.181 or g.25385.CDS.4478 or g.25385.CDS.860.
- proton + Phosphatidylserine (15-methyl-hexadecanoyl, iso-C17) -> carbon dioxide + Phosphatidylethanolamine (15-methyl-hexadecanoyl, iso-C17) in the cytosol. isoheptadecanoyl-phosphatidylserine decarboxylase, encoded by g.25385.CDS.81.
- Water + 1,2-diisoheptadecanoyl-sn-glycerol 3-phosphate (15-methyl-hexadecanoyl, iso-C17) -> 1,2-Diisoheptadecanoyl-sn-glycerol + hydrogenphosphate in the cytosol. isoheptadecanoyl-phosphatidic acid phosphatase, no gene assigned.
- 1,2-Diisoheptadecanoyl-sn-glycerol + ATP -> ADP + proton + 1,2-diisoheptadecanoyl-sn-glycerol 3-phosphate (15-methyl-hexadecanoyl, iso-C17) in the cytosol. isoheptadecanoyl-Diacylglycerol kinase, encoded by g.25385.CDS.752.
- CTP + Glycerol 3-phosphate + proton -> CDPglycerol + Diphosphate in the cytosol. glycerol-3-phosphate cytidylyltransferase (EC 2.7.7.39), encoded by unknown gene.
- Glycerol 3-phosphate + Ubiquinone-8 -> Dihydroxyacetone phosphate + Ubiquinol-8 in the cytosol. glycerol-3-phosphate dehydrogenase (ubiquinone-8), encoded by g.25385.CDS.3616.
- Glycerol 3-phosphate + Menaquinone 8 -> Dihydroxyacetone phosphate + Menaquinol 8 in the cytosol. glycerol-3-phosphate dehydrogenase (menaquinone-8), encoded by g.25385.CDS.3616.
- 2-Demethylmenaquinone 8 + Glycerol 3-phosphate -> 2-Demethylmenaquinol 8 + Dihydroxyacetone phosphate in the cytosol. glycerol-3-phosphate dehydrogenase (demethylmenaquinone-8) (EC 1.1.99.5), encoded by g.25385.CDS.3616.
- Flavin adenine dinucleotide oxidized + Glycerol 3-phosphate -> Dihydroxyacetone phosphate + Flavin adenine dinucleotide reduced in the cytosol. glycerol 3 phosphate dehydrogenase FAD irreversible, encoded by g.25385.CDS.3616.
- CDP-1,2-dioctadecanoylglycerol + L-serine -> CMP + proton + phosphatidylserine (dioctadecanoyl, n-C18:0) in the cytosol. Phosphatidylserine syntase (n-C18:0) (EC 2.7.8.8), encoded by g.25385.CDS.860 or g.25385.CDS.181 or g.25385.CDS.4478.
- proton + phosphatidylserine (dioctadecanoyl, n-C18:0) -> carbon dioxide + phosphatidylethanolamine (dioctadecanoyl, n-C18:0) in the cytosol. Phosphatidylserine decarboxylase (n-C18:0) (EC 4.1.1.65), encoded by g.25385.CDS.81.
- 1,2-Dianteisopentadecanoyl-sn-glycerol + UDPglucose <-> proton + Monoglucosyl-1,2 dianteisopentadecanoylglycerol + UDP in the cytosol. anteisopentadecanoyl-UDP-glucosyltransferase (monoglucosyl), encoded by g.25385.CDS.1277.
- Monoglucosyl-1,2 dianteisopentadecanoylglycerol + UDPglucose <-> Diglucosyl-1,2 dianteisopentadecanoylglycerol + proton + UDP in the cytosol. anteisopentadecanoyl-UDP-glucosyltransferase (diglucosyl), encoded by g.25385.CDS.1277.
- Acetyl-CoA + Water + 2,3,4,5-Tetrahydrodipicolinate <-> N Acetyl L 2 amino 6 oxopimelate + Coenzyme A in the cytosol. apolipoprotein N acyl transferase, encoded by g.25385.CDS.2229.
- ATP + Coenzyme A + Pimelate -> AMP + Pimeloyl-CoA + Diphosphate in the cytosol. 6-carboxyhexanoate-CoA ligase (EC 6.2.1.14), encoded by g.25385.CDS.3797.
- 1,2-Diacyl-sn-glycerol (didodecanoyl, n-C12:0) + ATP -> ADP + proton + 1,2-didodecanoyl-sn-glycerol 3-phosphate in the cytosol. diacylglycerol kinase (n-C12:0), encoded by g.25385.CDS.752.
- 1,2-Diacyl-sn-glycerol (ditetradecanoyl, n-C14:0) + ATP -> ADP + proton + 1,2-ditetradecanoyl-sn-glycerol 3-phosphate in the cytosol. diacylglycerol kinase (n-C14:0), encoded by g.25385.CDS.752.
- 1,2-Diacyl-sn-glycerol (ditetradec-7-enoyl, n-C14:1) + ATP -> ADP + proton + 1,2-ditetradec-7-enoyl-sn-glycerol 3-phosphate in the cytosol. diacylglycerol kinase (n-C14:1), encoded by g.25385.CDS.752.
- 1,2-Diacyl-sn-glycerol (dihexadecanoyl, n-C16:0) + ATP -> ADP + proton + 1,2-dihexadecanoyl-sn-glycerol 3-phosphate in the cytosol. diacylglycerol kinase (n-C16:0) (EC 2.7.1.107), encoded by g.25385.CDS.752.
- 1,2-Diacyl-sn-glycerol (dihexadec-9-enoyl, n-C16:1) + ATP -> ADP + proton + 1,2-dihexadec-9-enoyl-sn-glycerol 3-phosphate in the cytosol. diacylglycerol kinase (n-C16:1), encoded by g.25385.CDS.752.
- 1,2-Diacyl-sn-glycerol (dioctadecanoyl, n-C18:0) + ATP -> ADP + proton + 1,2-dioctadecanoyl-sn-glycerol 3-phosphate in the cytosol. diacylglycerol kinase (n-C18:0), encoded by g.25385.CDS.752.
- 1,2-Diacyl-sn-glycerol (dioctadec-11-enoyl, n-C18:1) + ATP -> ADP + proton + 1,2-dioctadec-11-enoyl-sn-glycerol 3-phosphate in the cytosol. diacylglycerol kinase (n-C18:1), encoded by g.25385.CDS.752.
- sn-Glycero-3-phosphocholine + Water -> Choline + Glycerol 3-phosphate + proton in the cytosol. Glycerophosphodiester Phosphodiesterase (Glycerophosphocholine) (EC 3.1.4.2, 3.1.4.46), encoded by g.25385.CDS.2630 or g.25385.CDS.1816 or g.25385.CDS.3044 or g.25385.CDS.2940 or g.25385.CDS.2823.
- 1,2-Dianteisopentadecanoyl-sn-glycerol + ATP -> ADP + proton + 1,2-dianteisopentadecanoyl-sn-glycerol 3-phosphate (12-methyl-tetradecanoyl, anteiso-C15) in the cytosol. anteisopentadecanoyl-Diacylglycerol kinase, encoded by g.25385.CDS.752.
- 1,2-Diisohexadecanoyl-sn-glycerol + ATP -> ADP + proton + 1,2-diisohexadecanoyl-sn-glycerol 3-phosphate (14-methyl-pentadecanoyl, iso-C16) in the cytosol. isohexadecanoyl-Diacylglycerol kinase, encoded by g.25385.CDS.752.
- 1,2-Diisopentadecanoyl-sn-glycerol + ATP -> ADP + proton + 1,2-diisopentadecanoyl-sn-glycerol 3-phosphate (13-methyl-tetradecanoyl, iso-C15) in the cytosol. isopentadecanoyl-Diacylglycerol kinase, encoded by g.25385.CDS.752.
- 1,2-Diisotetradecanoyl-sn-glycerol + ATP -> ADP + proton + 1,2-diisotetradecanoyl-sn-glycerol 3-phosphate (12-methyl-tridecanoyl, iso-C14) in the cytosol. isotetradecanoyl-Diacylglycerol kinase, encoded by g.25385.CDS.752.
- 1-Acyl-sn-glycero-3-phosphoethanolamine (n-C12:0) + Water -> laurate + sn-Glycero-3-phosphoethanolamine + proton in the cytosol. Lysophospholipase L1 (2-acylglycerophosphoethanolamine, n-C12:0), encoded by g.25385.CDS.708 or g.25385.CDS.2964.
- sn-Glycero-3-phosphoethanolamine + Water -> Ethanolamine + Glycerol 3-phosphate + proton in the cytosol. Glycerophosphodiester phosphodiesterase (Glycerophosphoethanolamine) (EC 3.1.4.2, 3.1.4.46), encoded by g.25385.CDS.2940 or g.25385.CDS.2823 or g.25385.CDS.3044 or g.25385.CDS.1816 or g.25385.CDS.2630.
- 1-Acyl-sn-glycero-3-phosphoethanolamine (n-C14:0) + Water -> sn-Glycero-3-phosphoethanolamine + proton + tetradecanoate (n-C14:0) in the cytosol. Lysophospholipase L1 (2-acylglycerophosphoethanolamine, n-C14:0), encoded by g.25385.CDS.2964 or g.25385.CDS.708.
- 1-Acyl-sn-glycero-3-phosphoethanolamine (n-C14:1) + Water -> sn-Glycero-3-phosphoethanolamine + proton + tetradecenoate (n-C14:1) in the cytosol. Lysophospholipase L1 (2-acylglycerophosphoethanolamine, n-C14:1), encoded by g.25385.CDS.2964 or g.25385.CDS.708.
- 1-Acyl-sn-glycero-3-phosphoethanolamine (n-C16:0) + Water -> sn-Glycero-3-phosphoethanolamine + proton + Hexadecanoate (n-C16:0) in the cytosol. Lysophospholipase L1 (2-acylglycerophosphoethanolamine, n-C16:0), encoded by g.25385.CDS.2964 or g.25385.CDS.708.
- 1-Acyl-sn-glycero-3-phosphoethanolamine (n-C16:1) + Water -> sn-Glycero-3-phosphoethanolamine + proton + Hexadecenoate (n-C16:1) in the cytosol. Lysophospholipase L1 (2-acylglycerophosphoethanolamine, n-C16:1), encoded by g.25385.CDS.708 or g.25385.CDS.2964.
- 1-Acyl-sn-glycero-3-phosphoethanolamine (n-C18:0) + Water -> sn-Glycero-3-phosphoethanolamine + proton + octadecanoate (n-C18:0) in the cytosol. Lysophospholipase L1 (2-acylglycerophosphoethanolamine, n-C18:0), encoded by g.25385.CDS.708 or g.25385.CDS.2964.
- 1-Acyl-sn-glycero-3-phosphoethanolamine (n-C18:1) + Water -> sn-Glycero-3-phosphoethanolamine + proton + octadecenoate (n-C18:1) in the cytosol. Lysophospholipase L1 (2-acylglycerophosphoethanolamine, n-C18:1), encoded by g.25385.CDS.2964 or g.25385.CDS.708.
- 1-Acyl-sn-glycero-3-phosphoglycerol (n-C12:0) + Water -> laurate + Glycerophosphoglycerol + proton in the cytosol. Lysophospholipase L1 (2-acylglycerophosphoglycerol, n-C12:0), encoded by g.25385.CDS.2964 or g.25385.CDS.708.
- Glycerophosphoglycerol + Water -> Glycerol 3-phosphate + Glycerol + proton in the cytosol. Glycerophosphodiester phosphodiesterase (Glycerophosphoglycerol) (EC 3.1.4.46), encoded by g.25385.CDS.2630 or g.25385.CDS.1816 or g.25385.CDS.3044 or g.25385.CDS.2823 or g.25385.CDS.2940.
- 1-Acyl-sn-glycero-3-phosphoglycerol (n-C14:0) + Water -> Glycerophosphoglycerol + proton + tetradecanoate (n-C14:0) in the cytosol. Lysophospholipase L1 (2-acylglycerophosphoglycerol, n-C14:0), encoded by g.25385.CDS.708 or g.25385.CDS.2964.
- 1-Acyl-sn-glycero-3-phosphoglycerol (n-C14:1) + Water -> Glycerophosphoglycerol + proton + tetradecenoate (n-C14:1) in the cytosol. Lysophospholipase L1 (2-acylglycerophosphoglycerol, n-C14:1), encoded by g.25385.CDS.708 or g.25385.CDS.2964.
- 1-Acyl-sn-glycero-3-phosphoglycerol (n-C16:0) + Water -> Glycerophosphoglycerol + proton + Hexadecanoate (n-C16:0) in the cytosol. Lysophospholipase L1 (2-acylglycerophosphoglycerol, n-C16:0), encoded by g.25385.CDS.2964 or g.25385.CDS.708.
- 1-Acyl-sn-glycero-3-phosphoglycerol (n-C16:1) + Water -> Glycerophosphoglycerol + proton + Hexadecenoate (n-C16:1) in the cytosol. Lysophospholipase L1 (2-acylglycerophosphoglycerol, n-C16:1), encoded by g.25385.CDS.2964 or g.25385.CDS.708.
- 1-Acyl-sn-glycero-3-phosphoglycerol (n-C18:0) + Water -> Glycerophosphoglycerol + proton + octadecanoate (n-C18:0) in the cytosol. Lysophospholipase L1 (2-acylglycerophosphoglycerol, n-C18:0), encoded by g.25385.CDS.708 or g.25385.CDS.2964.
- 1-Acyl-sn-glycero-3-phosphoglycerol (n-C18:1) + Water -> Glycerophosphoglycerol + proton + octadecenoate (n-C18:1) in the cytosol. Lysophospholipase L1 (2-acylglycerophosphoglycerol, n-C18:1), encoded by g.25385.CDS.2964 or g.25385.CDS.708.
- 2-dodecanoyl-sn-glycerol 3-phosphate + Water -> laurate + Glycerol 3-phosphate + 2 proton in the cytosol. Lysophospholipase L2 (2-acylglycerophosphotidate, n-C12:0) (EC 3.1.1.5), encoded by g.25385.CDS.2964 or g.25385.CDS.708.
- 2-tetradecanoyl-sn-glycerol 3-phosphate + Water -> Glycerol 3-phosphate + 2 proton + tetradecanoate (n-C14:0) in the cytosol. Lysophospholipase L2 (2-acylglycerophosphotidate, n-C14:0) (EC 3.1.1.5), encoded by g.25385.CDS.708 or g.25385.CDS.2964.
- 2-tetradec-7-enoyl-sn-glycerol 3-phosphate + Water -> Glycerol 3-phosphate + 2 proton + tetradecenoate (n-C14:1) in the cytosol. Lysophospholipase L2 (2-acylglycerophosphotidate, n-C14:1) (EC 3.1.1.5), encoded by g.25385.CDS.2964 or g.25385.CDS.708.
- 2-hexadecanoyl-sn-glycerol 3-phosphate + Water -> Glycerol 3-phosphate + 2 proton + Hexadecanoate (n-C16:0) in the cytosol. Lysophospholipase L2 (2-acylglycerophosphotidate, n-C16:0) (EC 3.1.1.5), encoded by g.25385.CDS.708 or g.25385.CDS.2964.
- 2-hexadec-9-enoyl-sn-glycerol 3-phosphate + Water -> Glycerol 3-phosphate + 2 proton + Hexadecenoate (n-C16:1) in the cytosol. Lysophospholipase L2 (2-acylglycerophosphotidate, n-C16:1), encoded by g.25385.CDS.2964 or g.25385.CDS.708.
- 2-octadecanoyl-sn-glycerol 3-phosphate + Water -> Glycerol 3-phosphate + 2 proton + octadecanoate (n-C18:0) in the cytosol. Lysophospholipase L2 (2-acylglycerophosphotidate, n-C18:0) (EC 3.1.1.5), encoded by g.25385.CDS.2964 or g.25385.CDS.708.
- 2-octadec-11-enoyl-sn-glycerol 3-phosphate + Water -> Glycerol 3-phosphate + 2 proton + octadecenoate (n-C18:1) in the cytosol. Lysophospholipase L2 (2-acylglycerophosphotidate, n-C18:1), encoded by g.25385.CDS.2964 or g.25385.CDS.708.
- 2-Acyl-sn-glycero-3-phosphoethanolamine (n-C12:0) + Water -> laurate + sn-Glycero-3-phosphoethanolamine + proton in the cytosol. Lysophospholipase L2 (2-acylglycerophosphoethanolamine, n-C12:0), encoded by g.25385.CDS.2964 or g.25385.CDS.708.
- 2-Acyl-sn-glycero-3-phosphoethanolamine (n-C14:0) + Water -> sn-Glycero-3-phosphoethanolamine + proton + tetradecanoate (n-C14:0) in the cytosol. Lysophospholipase L2 (2-acylglycerophosphoethanolamine, n-C14:0), encoded by g.25385.CDS.708 or g.25385.CDS.2964.
- 2-Acyl-sn-glycero-3-phosphoethanolamine (n-C14:1) + Water -> sn-Glycero-3-phosphoethanolamine + proton + tetradecenoate (n-C14:1) in the cytosol. Lysophospholipase L2 (2-acylglycerophosphoethanolamine, n-C14:1), encoded by g.25385.CDS.708 or g.25385.CDS.2964.
- 2-Acyl-sn-glycero-3-phosphoethanolamine (n-C16:0) + Water -> sn-Glycero-3-phosphoethanolamine + proton + Hexadecanoate (n-C16:0) in the cytosol. Lysophospholipase L2 (2-acylglycerophosphoethanolamine, n-C16:0) (EC 3.1.1.5), encoded by g.25385.CDS.2964 or g.25385.CDS.708.
- 2-Acyl-sn-glycero-3-phosphoethanolamine (n-C16:1) + Water -> sn-Glycero-3-phosphoethanolamine + proton + Hexadecenoate (n-C16:1) in the cytosol. Lysophospholipase L2 (2-acylglycerophosphoethanolamine, n-C16:1), encoded by g.25385.CDS.2964 or g.25385.CDS.708.
- 2-Acyl-sn-glycero-3-phosphoethanolamine (n-C18:0) + Water -> sn-Glycero-3-phosphoethanolamine + proton + octadecanoate (n-C18:0) in the cytosol. Lysophospholipase L2 (2-acylglycerophosphoethanolamine, n-C18:0) (EC 3.1.1.5), encoded by g.25385.CDS.2964 or g.25385.CDS.708.
- 2-Acyl-sn-glycero-3-phosphoethanolamine (n-C18:1) + Water -> sn-Glycero-3-phosphoethanolamine + proton + octadecenoate (n-C18:1) in the cytosol. Lysophospholipase L2 (2-acylglycerophosphoethanolamine, n-C18:1), encoded by g.25385.CDS.2964 or g.25385.CDS.708.
- 2-Acyl-sn-glycero-3-phosphoglycerol (n-C12:0) + Water -> laurate + Glycerophosphoglycerol + proton in the cytosol. Lysophospholipase L2 (2-acylglycerophosphoglycerol, n-C12:0), encoded by g.25385.CDS.2964 or g.25385.CDS.708.
- 2-Acyl-sn-glycero-3-phosphoglycerol (n-C14:0) + Water -> Glycerophosphoglycerol + proton + tetradecanoate (n-C14:0) in the cytosol. Lysophospholipase L2 (2-acylglycerophosphoglycerol, n-C14:0), encoded by g.25385.CDS.2964 or g.25385.CDS.708.
- 2-Acyl-sn-glycero-3-phosphoglycerol (n-C14:1) + Water -> Glycerophosphoglycerol + proton + tetradecenoate (n-C14:1) in the cytosol. Lysophospholipase L2 (2-acylglycerophosphoglycerol, n-C14:1), encoded by g.25385.CDS.708 or g.25385.CDS.2964.
- 2-Acyl-sn-glycero-3-phosphoglycerol (n-C16:0) + Water -> Glycerophosphoglycerol + proton + Hexadecanoate (n-C16:0) in the cytosol. Lysophospholipase L2 (2-acylglycerophosphoglycerol, n-C16:0), encoded by g.25385.CDS.2964 or g.25385.CDS.708.
- 2-Acyl-sn-glycero-3-phosphoglycerol (n-C16:1) + Water -> Glycerophosphoglycerol + proton + Hexadecenoate (n-C16:1) in the cytosol. Lysophospholipase L2 (2-acylglycerophosphoglycerol, n-C16:1), encoded by g.25385.CDS.2964 or g.25385.CDS.708.
- 2-Acyl-sn-glycero-3-phosphoglycerol (n-C18:0) + Water -> Glycerophosphoglycerol + proton + octadecanoate (n-C18:0) in the cytosol. Lysophospholipase L2 (2-acylglycerophosphoglycerol, n-C18:0), encoded by g.25385.CDS.708 or g.25385.CDS.2964.
- 2-Acyl-sn-glycero-3-phosphoglycerol (n-C18:1) + Water -> Glycerophosphoglycerol + proton + octadecenoate (n-C18:1) in the cytosol. Lysophospholipase L2 (2-acylglycerophosphoglycerol, n-C18:1), encoded by g.25385.CDS.2964 or g.25385.CDS.708.
- CTP + O-phosphonatoethanaminium(1-) + proton -> CDP-ethanolamine(1-) + Diphosphate in the cytosol. Phosphoethanolamine Cytidyltransferase (EC 2.7.7.14), encoded by g.25385.CDS.417.

Subsystem: Glycerophospholipid metabolism